Gut microbiome atlas model msp_0080: Reactions with no subsystem (part 1 of 3)
Organism: Prevotellamassilia timonensis (metagenomic species pangenome msp_0080)
605 reactions.

reaction | equation | compartment | EC | gene rule | PMID
Raffinose:raffinose alpha-D-galactosyltransferase | 2 Melitose ⇌ Sucrose + 1F-alpha-D-Galactosylraffinose | cytosol | 2.4.1.166 | - | -
CoA:NAD+ oxidoreductase | NADH + H+ + CoA-disulfide → NAD + 2 CoA | cytosol | 1.8.1.14 | - | -
Triphosphate phosphohydrolase | Phosphate + PPi → H2O + Triphosphate | cytosol | 3.6.1.25, 3.6.1.1 | - | -
ATP:polyphosphate phosphotransferase | ADP + H+ + Triphosphate → ATP + PPi | cytosol | 2.7.4.1 | - | -
adenylate kinase (Inorganic triphosphate) | AMP + H+ + Triphosphate ⇌ ADP + PPi | cytosol | 2.7.4.3 | - | -
(S)-Lactate adenylohydrolase | H2O + P1,P2-Bis(5'-adenosyl) triphosphate ⇌ ADP + AMP | cytosol | 3.6.1.29 | - | -
S-Adenosyl-L-homocysteine aminohydrolase | NH3 + S-Inosyl-L-homocysteine → H2O + S-Adenosyl-homocysteine + H+ | cytosol | 3.5.4.28 | - | -
S-Adenosyl-L-methionine:uroporphyrin-III C-methyltransferase | 2 S-Adenosyl-L-methionine + 2 H+ + Uroporphyrin III ⇌ 2 S-Adenosyl-homocysteine + Sirohydrochlorin | cytosol | 2.1.1.107 | - | -
uroporphyrinogen methyltransferase | 2 S-Adenosyl-L-methionine + UroporphyrinogenIII ⇌ 2 S-Adenosyl-homocysteine + 4 H+ + Sirohydrochlorin | cytosol | 2.1.1.107 | - | -
sirohydrochlorin ferrochelatase | Fe2+ + Sirohydrochlorin ⇌ 2 H+ + Siroheme | cytosol | - | - | -
Biomass_Bacteria | 54.613 H2O + 59.98 ATP + 0.001787 NAD + 4.5e-05 NADH + 0.000335 NADPH + 0.000112 NADP + 0.000168 CoA + 0.01128 NH3 + 0.000223 FAD + 0.000223 Pyridoxal phosphate + 0.000223 S-Adenosyl-L-methionine + 0.000279 Acetyl-CoA + 0.2557 L-Glutamate + 0.000223 Heme + 0.003008 Mn2+ + 0.5953 Glycine + 0.003008 Zn2+ + 0.4991 L-Alanine + 0.2091 GTP + 0.3334 L-Lysine + 0.2342 L-Aspartate + 0.000223 GSH + 0.00376 Sulfate + 0.2874 L-Arginine + 0.1298 CTP + 0.2557 L-Glutamine + 0.2097 L-Serine + 0.000223 TPP + 0.003008 Cu2+ + 0.1493 L-Methionine + 0.1401 UTP + 0.004512 Ca2+ + 0.05523 L-Tryptophan + 0.18 L-Phenylalanine + 0.134 L-Tyrosine + 3.1e-05 Malonyl-CoA + 9.8e-05 Succinyl-CoA + 0.08899 L-Cysteine + 0.000223 Tetrahydrofolate + 0.004512 Cl- + 0.4378 L-Leucine + 0.02481 dATP + 0.03327 Putrescine + 0.0921 L-Histidine + 0.000223 5-10-Methylenetetrahydrofolate + 0.2148 L-Proline + 0.2342 L-Asparagine + 0.003008 Co2+ + 0.4119 L-Valine + 0.2465 L-Threonine + 0.000223 10-Formyltetrahydrofolate + 0.000223 Chorismate + 0.000223 Riboflavin + 0.02561 dGTP + 0.007519 Mg + 0.006744 Spermidine + 0.2823 L-Isoleucine + 0.000223 5-Methyltetrahydrofolate + 0.02561 dCTP + 0.02481 TTP + 0.000223 Siroheme + 5.5e-05 Bactoprenyl diphosphate + 0.006767 Fe2+ + 0.006767 fe3 + 0.001345 two linked disacharide tripeptide murein units (uncrosslinked, middle of chain) + 0.000605 two disacharide linked murein units, tripeptide crosslinked tetrapeptide (A2pm->D-ala) (middle of chain) + 0.005381 two linked disacharide tetrapeptide murein units (uncrosslinked, middle of chain) + 0.005448 two disacharide linked murein units, tetrapeptide corsslinked tetrapeptide (A2pm->D-ala) (middle of chain) + 0.000673 three disacharide linked murein units (tetrapeptide crosslinked tetrapeptide (A2pm->D-ala) & tetrapeptide corsslinked tetrapeptide (A2pm->D-ala)) (middle of chain) → 59.81 ADP + 58.8062 Phosphate + 0.7498 PPi + 59.81 H+ + Biomass | cytosol | - | - | -
Acetamide amidohydrolase | H2O + Acetamide → NH3 + Acetate | cytosol | 3.5.1.4 | - | -
Acetate:citrate-(pro-3S)-lyase(thiol-form) ligase (AMP-forming) | ATP + Acetate + H+ + Citrate (pro-3S)-lyase (thiol form) ⇌ PPi + AMP + Citrate (pro-3S)-lyase (acetyl form) | cytosol | 6.2.1.22 | - | -
Acetyl-CoA:glycine C-acetyltransferase | CoA + 2-Amino-acetoacetate → Acetyl-CoA + Glycine | cytosol | 2.3.1.29 | - | -
Acetyl-CoA:maltose O-acetyltransferase | Acetyl-CoA + Maltose → CoA + Acetyl-maltose | cytosol | 2.3.1.79 | - | -
Acetyl-CoA:kanamycin-B N6'-acetyltransferase | Acetyl-CoA + Bekanamycin → CoA + H+ + N6'-Acetylkanamycin-B | cytosol | 2.3.1.82 | - | -
dTDP-4-acetamido-4,6-dideoxy-D-glucose:2-oxoglutarate | CoA + 2-Oxoglutarate + H+ + dTDP-4-acetamido-4,6-dideoxy-D-glucose ⇌ Acetyl-CoA + L-Glutamate + dTDP-4-oxo-6-deoxy-D-glucose | cytosol | 2.6.1.33 | - | -
Acyl-CoA:beta-D-galactoside 6-acetyltransferase | Acetyl-CoA + beta-D-Galactoside → CoA + 6-Acetyl-beta-D-galactoside | cytosol | 2.3.1.18 | - | -
D-glucose O-acetyltransferase | Acetyl-CoA + D-Glucose → CoA + 6-Acetyl-D-glucose | cytosol | 2.3.1.79 | - | -
Spermidine acetyltransferase (N8) | Acetyl-CoA + Spermidine → CoA + H+ + N8-Acetylspermidine | cytosol | 2.3.1.57 | - | -
Spermidine acetyltransferase (spermine) | 2 Acetyl-CoA + Spermine → 2 CoA + 2 H+ + N1,N12-Diacetylspermine | cytosol | 2.3.1.57 | - | -
Acetyl-CoA:histone acetyltransferase | Acetyl-CoA + Histone-L-lysine → CoA + Acetylhistone | cytosol | 2.3.1.48 | - | -
Enoyl-CoA hydratase/aldolase | H2O + 4-Coumaroyl-CoA ⇌ Acetyl-CoA + p-Hydroxybenzaldehyde | cytosol | - | - | -
4-hydroxybenzoyl-CoA formation | H2O + NAD + CoA + 4-Coumaroyl-CoA ⇌ NADH + Acetyl-CoA + H+ + 4-hydroxybenoyl-CoA | cytosol | - | - | -
acetyl-CoA:phosphinothricin N-acetyltransferase | Acetyl-CoA + Phosphinothricin ⇌ CoA + N-Acetylphinothricin | cytosol | 2.3.1.183 | - | -
4-hydroxybenzoate formation | H2O + 4-hydroxybenoyl-CoA ⇌ CoA + H+ + 4-Hydroxybenzoate | cytosol | - | - | -
4-hydroxy-benzyl-alcohol dehydrogenase | NAD + 4-Hydroxy-benzylalcohol ⇌ NADH + H+ + p-Hydroxybenzaldehyde | cytosol | - | - | -
10-Formyltetrahydrofolate:L-glutamate ligase (ADP-forming) | ATP + L-Glutamate + 10-Formyltetrahydrofolate → ADP + Phosphate + H+ + 10-Formyl-THF-L-glutamate | cytosol | 6.3.2.12, 6.3.2.17 | - | -
10-Formyltetrahydrofolyl L-glutamate:L-glutamate gamma-ligase | ATP + L-Glutamate + 10-Formyl-THF-L-glutamate → ADP + Phosphate + H+ + 10-Formyl-THF-polyglutamate | cytosol | 6.3.2.17 | - | -
4-Hydroxy-L-glutamate:2-oxoglutarate aminotransferase | 2-Oxoglutarate + 4-Hydroxy-L-glutamate ⇌ L-Glutamate + 4-Hydroxy-2-oxoglutarate | cytosol | 2.6.1.23, 2.6.1.1 | - | -
L-Glutamate:ferredoxin oxidoreductase (transaminating) | 2 L-Glutamate + Oxidizedferredoxin ⇌ 2-Oxoglutarate + L-Glutamine + 2 H+ + Reducedferredoxin | cytosol | 1.4.7.1 | - | -
Oxalosuccinate:NADP+ oxidoreductase (decarboxylating) | NADPH + CO2 + 2-Oxoglutarate → NADP + 2 H+ + Oxalosuccinate | cytosol | 1.1.1.42 | - | -
2-oxoglutarate synthase (rev) | CO2 + H+ + Succinyl-CoA + Reducedferredoxin ⇌ CoA + 2-Oxoglutarate + Oxidizedferredoxin | cytosol | 1.2.7.3 | - | -
rxn11732 | NADH + 2-Oxoglutarate + H+ → NAD + 2-Hydroxyglutarate | cytosol | 1.1.1.95 | - | -
Reduced ferredoxin:H+ oxidoreductase | 2 Oxidizedferredoxin + H2 → 2 H+ + 2 Reducedferredoxin | cytosol | 1.12.7.2 | - | -
2-oxobutanoate:ferredoxin 2-oxidoreductase (CoA-propionylating) | CoA + 2-Oxobutyrate + Oxidizedferredoxin ⇌ CO2 + H+ + Propionyl-CoA + Reducedferredoxin | cytosol | 1.2.7.1, 1.2.7.2 | - | -
3-(indol-3-yl)pyruvate:ferredoxin oxidoreductase | CO2 + H+ + S-2-(Indol-3-yl)acetyl-CoA + Reducedferredoxin → CoA + Indolepyruvate + Oxidizedferredoxin | cytosol | 1.2.7.8 | - | -
rxn05938 | CoA + Pyruvate + Oxidizedferredoxin → CO2 + Acetyl-CoA + H+ + Reducedferredoxin | cytosol | 1.2.7.1 | - | -
rxn04286 | dTDP-4-oxo-6-deoxy-D-glucose ⇌ dTDP-3-oxo-6-deoxy-D-glucose | cytosol | - | - | -
Succinyl-CoA:glycine C-succinyl-transferase(decarboxylating) | Glycine + Succinyl-CoA ⇌ CoA + 2-Amino-3-oxoadipate | cytosol | 2.3.1.37 | - | -
Succinyl-CoA:glycine C-succinyl-transferase(decarboxylating) | H+ + 2-Amino-3-oxoadipate → CO2 + 5-Aminolevulinate | cytosol | 2.3.1.37 | - | -
Glycodeoxycholate amidohydrolase | H2O + Glycodeoxycholate ⇌ Glycine + Deoxycholate | cytosol | 3.5.1.24 | - | -
aminopeptidase (pro-gly) | H2O + L-Prolinylglycine ⇌ Glycine + L-Proline | cytosol | 3.4.11.2 | - | -
glycine-cleavage complex (lipoamide), mitochondrial | Glycine + H+ + Lipoamide ⇌ CO2 + S-aminomethyldihydrolipoamide | cytosol | 1.4.4.2 | - | -
glycine-cleavage system (lipoamide) irreversible, mitochondrial | Tetrahydrofolate + S-aminomethyldihydrolipoamide ⇌ NH3 + 5-10-Methylenetetrahydrofolate + Dihydrolipoamide | cytosol | 2.1.2.10 | - | -
5-Methyltetrahyfrofolate:(acceptor) oxidoreductase | 5-10-Methylenetetrahydrofolate + FADH2 ⇌ FAD + 5-Methyltetrahydrofolate | cytosol | 1.5.1.20, 1.7.99.5 | - | -
5,10-Methylenetetrahydrofolate:tRNA-UpsiC | 5-10-Methylenetetrahydrofolate + FADH2 + tRNA UpsiC → FAD + Tetrahydrofolate + tRNA TpsiC | cytosol | 2.1.1.74 | - | -
5,6,7,8-Tetrahydrofolate:NAD+ oxidoreductase | NAD + Tetrahydrofolate → NADH + 3 H+ + Folate | cytosol | 1.5.1.3 | - | -
5,6,7,8-Tetrahydrofolate:NADP+ oxidoreductase | NADP + Tetrahydrofolate → NADPH + 3 H+ + Folate | cytosol | 1.5.1.3 | - | -
TMDSf | 5-10-Methylenetetrahydrofolate + dUMP + FMNH2 ⇌ FMN + Tetrahydrofolate + dTMP | cytosol | 2.1.1.45 | - | -
PDH2 | CoA + Pyruvate + FMN + H+ → CO2 + Acetyl-CoA + FMNH2 | cytosol | 1.2.7.1 | - | -
Dihydrolipoamide:NAD+ oxidoreductase | NAD + Dihydrolipoamide ⇌ NADH + H+ + Lipoamide | cytosol | 1.8.1.4 | - | -
acetyl-phosphate ammonia:thioredoxin disulfide | Phosphate + Glycine + 2 H+ + trdrd → H2O + NH3 + Acetylphosphate + trdox | cytosol | 1.21.4.2 | - | -
acetyl-phosphate methylamine:thioredoxin disulfide | H2O + Methanamine + Acetylphosphate + trdox ⇌ Phosphate + 2 H+ + Sarcosine + trdrd | cytosol | 1.21.4.3 | - | -
APSPTi | APS + trdrd → AMP + Sulfite + trdox | cytosol | 1.8.4.10 | - | -
peptide-L-methionine:thioredoxin-disulfide S-oxidoreductase | H2O + trdox + Peptide-L-methionine ⇌ trdrd + Peptide-L-methionine (S)-S-oxide | cytosol | 1.8.4.11 | - | -
cysteine synthase (Thiosulfate) | H2S2O3 + O-Acetyl-L-serine + trdrd → Acetate + Sulfite + L-Cysteine + trdox | cytosol | 4.2.99.8, 2.5.1.47, 2.5.1.49 | - | -
thiazole phosphate synthesis | ATP + L-Tyrosine + L-Cysteine + 1-deoxy-D-xylulose5-phosphate → H2O + CO2 + PPi + AMP + L-Alanine + 4-Methyl-5--2-phosphoethyl-thiazole + 4-Hydroxy-benzylalcohol | cytosol | - | - | -
L-2,4-Diaminobutanoate:pyruvate aminotransferase | Pyruvate + L-2,4-Diaminobutyrate ⇌ L-Alanine + L-Aspartate4-semialdehyde | cytosol | 2.6.1.46 | - | -
N-Acetylmuramoyl-Ala amidohydrolase | H2O + N-Acetylmuramoyl-Ala ⇌ L-Alanine + N-Acetyl-D-muramoate | cytosol | 3.5.1.28 | - | -
N-Acetylmuramoyl-Ala amidohydrolase | H2O + N-Acetylmuramoyl-Ala ⇌ L-Alanine + N-Acetylmuramate | cytosol | 3.5.1.28 | - | -
phosphopantothenate-cysteine ligase | CTP + L-Cysteine + 4-phosphopantothenate → Phosphate + H+ + CDP + (R)-4'-Phosphopantothenoyl-L-cysteine | cytosol | 6.3.2.5 | - | -
CTP:pyruvate O2-phosphotransferase | Phosphoenolpyruvate + CDP → Pyruvate + CTP | cytosol | 2.7.1.40 | - | -
Cystathionine L-homocysteine-lyase (deaminating) | H2O + Cystathionine ⇌ NH3 + Pyruvate + Homocysteine | cytosol | 4.4.1.8 | - | -
2-Acetolactate pyruvate-lyase (carboxylating) | TPP + ALCTT ⇌ Pyruvate + 2-Hydroxyethyl-ThPP | cytosol | 2.2.1.6 | - | -
(2S)-2-{[1-(R)-carboxyethyl]amino}pentanoate dehydrogenase (NAD+, | NADH + Pyruvate + H+ + L-Norvaline → H2O + NAD + (2S)-2-{[1-(R)-Carboxyethyl]amino}pentanoate | cytosol | 1.5.1.28 | - | -
Phosphoenolpyruvate:protein-L-histidine N-pros-phosphotransferase | Pyruvate + H+ + Protein N-pros-phosphohistidine → Phosphoenolpyruvate + Protein histidine | cytosol | 2.7.3.9 | - | -
UTP:pyruvate O2-phosphotransferase | UDP + Phosphoenolpyruvate → Pyruvate + UTP | cytosol | 2.7.1.40 | - | -
4-oxalcitromalate aldolase | 4-oxalcitromalate ⇌ Pyruvate + Oxaloacetate | cytosol | 4.1.3.17 | - | -
rxn90004 | Pyruvate + dCTP ⇌ Phosphoenolpyruvate + dCDP | cytosol | 2.7.1.40 | - | -
ITP:pyruvate O2-phosphotransferase | Phosphoenolpyruvate + IDP → Pyruvate + ITP | cytosol | 2.7.1.40 | - | -
rxn90005 | Pyruvate + TTP ⇌ Phosphoenolpyruvate + dTDP | cytosol | 2.7.1.40 | - | -
ITP:D-fructose-6-phosphate 1-phosphotransferase | ITP + D-fructose-6-phosphate → IDP + D-fructose-1,6-bisphosphate | cytosol | 2.7.1.11 | - | -
adentylate kinase (ITP) | AMP + ITP ⇌ ADP + IDP | cytosol | 2.7.4.3 | - | -
ITP:Sedoheptulose 7-phosphate 1-phosphotransferase | ITP + Sedoheptulose7-phosphate → IDP + Sedoheptulose 1,7-bisphosphate | cytosol | 2.7.1.11 | - | -
L-aspartate:NAD+ oxidoreductase (deaminating) | NADH + NH3 + Oxaloacetate + H+ → H2O + NAD + L-Aspartate | cytosol | 1.4.1.21 | - | -
L-aspartate:NADP+ oxidoreductase (deaminating) | NADPH + NH3 + Oxaloacetate + H+ → H2O + NADP + L-Aspartate | cytosol | 1.4.1.21 | - | -
UTP:D-fructose-6-phosphate 1-phosphotransferase | UTP + D-fructose-6-phosphate → UDP + D-fructose-1,6-bisphosphate | cytosol | 2.7.1.11 | - | -
UTP:Sedoheptulose 7-phosphate 1-phosphotransferase | UTP + Sedoheptulose7-phosphate → UDP + Sedoheptulose 1,7-bisphosphate | cytosol | 2.7.1.11 | - | -
UDP-N-acetylglucosamine diphosphorylase | UTP + N-Acetyl-D-glucosamine1-phosphate ⇌ PPi + UDP-N-acetyl-D-galactosamine | cytosol | 2.7.7.23 | - | -
UDP-N-acetyl-D-galactosamine:D-glucuronyl-N-acetyl-1,3-beta-D- | UDP-N-acetyl-D-galactosamine + D-Glucuronyl-N-acetyl-1,3-beta-D-galactosaminylproteoglycan ⇌ UDP + N-Acetyl-beta-D-galactosaminyl-1,4-beta-D-glucuronyl-N-acetyl-1,3- beta-D-galactosaminylproteoglycan | cytosol | 2.4.1.175 | - | -
UDP-N-acetyl-D-galactosamine pyrophosphohydrolase (periplasm) | H2O + UDP-N-acetyl-D-galactosamine → UMP + N-Acetyl-D-galactosamine 1-phosphate | cytosol | 3.6.1.45 | - | -
UDPMurAc(oyl-L-Ala-D-gamma-Glu-L-Lys-D-Ala-D-Ala):undecaprenyl- | Undecaprenylphosphate + UDP-N-acetylmuramoyl-L-alanyl-D-glutamyl-L-lysyl-D-alanyl-D-alanine ⇌ UMP + N-acetylmuramoyl-L-alanyl-D-glutamyl-L-lysyl-D-alanyl-D-alanine-diphosphoundecaprenol | cytosol | 2.7.8.13 | - | -
UDP-N-acetylglucosamine-N-acetylmuramyl-(pentapeptide)pyrophosphoryl-undecaprenol N-acetylglucosamine transferase | UDP-N-acetylglucosamine + N-acetylmuramoyl-L-alanyl-D-glutamyl-L-lysyl-D-alanyl-D-alanine-diphosphoundecaprenol ⇌ UDP + Undecaprenyl-diphospho-N-acetylmuramoyl-(N-acetylglucosamine)-L-alanyl-D-glutamyl-L-lysyl-D-alanyl-D-alanine | cytosol | 2.4.1.227 | - | -
Undecaprenyl-diphospho-N-acetylmuramoyl-(N-acetylglucosamine)- | ATP + NH3 + Undecaprenyl-diphospho-N-acetylmuramoyl-(N-acetylglucosamine)-L-alanyl-D-glutamyl-L-lysyl-D-alanyl-D-alanine → ADP + Phosphate + H+ + Undecaprenyl-diphospho-N-acetylmuramoyl-(N-acetylglucosamine)-L-alanyl-D-glutaminyl-L-lysyl-D-alanyl-D-alanine | cytosol | 6.3.1.2 | - | -
N-acetyl-D-galactosamine 1-phosphatase (periplasm) | H2O + N-Acetyl-D-galactosamine 1-phosphate → Phosphate + H+ + N-Acetyl-D-chondrosamine | cytosol | 3.1.3.10 | - | -
(S)-2-Aceto-2-hydroxybutanoate pyruvate-lyase (carboxylating) | 2-Oxobutyrate + 2-Hydroxyethyl-ThPP → TPP + 2-Aceto-2-hydroxybutanoate | cytosol | 2.2.1.6 | - | -
D-xylulose-5-phosphate:thiamin diphosphate | TPP + D-Xylulose5-phosphate ⇌ Glyceraldehyde3-phosphate + 2-(1,2-Dihydroxyethyl)-TPP | cytosol | 2.2.1.1, 2.2.1.3 | - | -
D-Sedoheptulose-7-phosphate:thiamin diphosphate | TPP + Sedoheptulose7-phosphate ⇌ ribose-5-phosphate + 2-(1,2-Dihydroxyethyl)-TPP | cytosol | 2.2.1.1 | - | -
thiamin diphosphatase, extracellular | 2 H2O + TPP → 2 Phosphate + 2 H+ + Thiamin | cytosol | 3.1.3.2 | - | -
L-Serine hydro-lyase (adding homocysteine) | L-Serine + Homocysteine → H2O + Cystathionine | cytosol | 4.2.1.22 | - | -
CTP:D-fructose-6-phosphate 1-phosphotransferase | CTP + D-fructose-6-phosphate → CDP + D-fructose-1,6-bisphosphate | cytosol | 2.7.1.11 | - | -
CTP:Sedoheptulose 7-phosphate 1-phosphotransferase | CTP + Sedoheptulose7-phosphate → CDP + Sedoheptulose 1,7-bisphosphate | cytosol | 2.7.1.11 | - | -
CTP:N-acylneuraminate cytidylyltransferase | CTP + N-Acylneuraminate → PPi + CMP-N-acylneuraminate | cytosol | 2.7.7.43 | - | -
CDP-diacylglycerol synthetase (n-C12:0) | CTP + 1,2-didodecanoyl-sn-glycerol 3-phosphate ⇌ PPi + CDP-1,2-didodecanoylglycerol | cytosol | 2.7.7.41 | - | -
Phosphatidylserine syntase (n-C12:0) | L-Serine + CDP-1,2-didodecanoylglycerol → CMP + H+ + phosphatidylserine didodecanoyl | cytosol | 2.7.8.8 | - | -
Phosphatidylserine decarboxylase (n-C12:0) | 2 H+ + phosphatidylserine didodecanoyl ⇌ CO2 + phosphatidylethanolamine didodecanoyl | cytosol | 4.1.1.65 | - | -
CDP-diacylglycerol synthetase (n-C14:0) | CTP + 1,2-ditetradecanoyl-sn-glycerol 3-phosphate ⇌ PPi + CDP-1,2-ditetradecanoylglycerol | cytosol | 2.7.7.41 | - | -
Phosphatidylserine syntase (n-C14:0) | L-Serine + CDP-1,2-ditetradecanoylglycerol → CMP + H+ + phosphatidylserine ditetradecanoyl | cytosol | 2.7.8.8 | - | -
Phosphatidylserine decarboxylase (n-C14:0) | 2 H+ + phosphatidylserine ditetradecanoyl ⇌ CO2 + phosphatidylethanolamine ditetradecanoyl | cytosol | 4.1.1.65 | - | -
CDP-diacylglycerol synthetase (n-C14:1) | CTP + 1,2-ditetradec-7-enoyl-sn-glycerol 3-phosphate ⇌ PPi + CDP-1,2-ditetradec-7-enoylglycerol | cytosol | 2.7.7.41 | - | -
Phosphatidylserine syntase (n-C14:1) | L-Serine + CDP-1,2-ditetradec-7-enoylglycerol → CMP + H+ + phosphatidylserine ditetradec-7-enoyl | cytosol | 2.7.8.8 | - | -
Phosphatidylserine decarboxylase (n-C14:1) | 2 H+ + phosphatidylserine ditetradec-7-enoyl ⇌ CO2 + phosphatidylethanolamine ditetradec-7-enoyl | cytosol | 4.1.1.65 | - | -
CDP-diacylglycerol synthetase (n-C16:0) | CTP + 1,2-dihexadecanoyl-sn-glycerol 3-phosphate ⇌ PPi + CDP-1,2-dihexadecanoylglycerol | cytosol | 2.7.7.41 | - | -
Phosphatidylserine syntase (n-C16:0) | L-Serine + CDP-1,2-dihexadecanoylglycerol → CMP + H+ + phosphatidylserine dihexadecanoyl | cytosol | 2.7.8.8 | - | -
Phosphatidylserine decarboxylase (n-C16:0) | 2 H+ + phosphatidylserine dihexadecanoyl ⇌ CO2 + phosphatidylethanolamine dihexadecanoyl | cytosol | 4.1.1.65 | - | -
CDP-diacylglycerol synthetase (n-C16:1) | CTP + 1,2-dihexadec-9-enoyl-sn-glycerol 3-phosphate ⇌ PPi + CDP-1,2-dihexadec-9-enoylglycerol | cytosol | 2.7.7.41 | - | -
Phosphatidylserine syntase (n-C16:1) | L-Serine + CDP-1,2-dihexadec-9-enoylglycerol → CMP + H+ + phosphatidylserine dihexadec-9-enoyl | cytosol | 2.7.8.8 | - | -
Phosphatidylserine decarboxylase (n-C16:1) | 2 H+ + phosphatidylserine dihexadec-9-enoyl ⇌ CO2 + phosphatidylethanolamine dihexadec-9enoyl | cytosol | 4.1.1.65 | - | -
cyclopropane fatty acid synthase (Phosphatidylethanolamine, n-C16:0) | 2 S-Adenosyl-L-methionine + phosphatidylethanolamine dihexadec-9enoyl → 2 S-Adenosyl-homocysteine + 3 H+ + cyclopropane phosphatidylethanolamine dihexadec-9,10-cyclo-anoyl | cytosol | 2.1.1.79 | - | -
CDP-diacylglycerol synthetase (n-C18:0) | CTP + 1,2-dioctadecanoyl-sn-glycerol 3-phosphate ⇌ PPi + CDP-1,2-dioctadecanoylglycerol | cytosol | 2.7.7.41 | - | -
Phosphatidylserine syntase (n-C18:0) | L-Serine + CDP-1,2-dioctadecanoylglycerol → CMP + H+ + phosphatidylserine dioctadecanoyl | cytosol | 2.7.8.8 | - | -
Phosphatidylserine decarboxylase (n-C18:0) | 2 H+ + phosphatidylserine dioctadecanoyl ⇌ CO2 + phosphatidylethanolamine dioctadecanoyl | cytosol | 4.1.1.65 | - | -
CDP-diacylglycerol synthetase (n-C18:1) | CTP + 1,2-dioctadec-11-enoyl-sn-glycerol 3-phosphate ⇌ PPi + CDP-1,2-dioctadec-11-enoylglycerol | cytosol | 2.7.7.41 | - | -
Phosphatidylserine syntase (n-C18:1) | L-Serine + CDP-1,2-dioctadec-11-enoylglycerol → CMP + H+ + phosphatidylserine dioctadec-11-enoyl | cytosol | 2.7.8.8 | - | -
Phosphatidylserine decarboxylase (n-C18:1) | 2 H+ + phosphatidylserine dioctadec-11-enoyl ⇌ CO2 + phosphatidylethanolamine dioctadec-11-enoyl | cytosol | 4.1.1.65 | - | -
cyclopropane fatty acid synthase (Phosphatidylethanolamine, n-C18:0) | 2 S-Adenosyl-L-methionine + phosphatidylethanolamine dioctadec-11-enoyl → 2 S-Adenosyl-homocysteine + 3 H+ + cyclopropane phosphatidylethanolamine dioctadec-11,12-cyclo-anoyl | cytosol | 2.1.1.79 | - | -
ribonucleoside-triphosphate reductase (CTP) (flavodoxin) | CTP + flavodoxin (reduced) ⇌ H2O + dCTP + flavodoxin (oxidized) | cytosol | - | - | -
flavodoxin reductase (NADPH) | NADPH + H+ + flavodoxin (oxidized) ⇌ NADP + flavodoxin (reduced) | cytosol | 1.18.1.2 | - | -
ribonucleoside-triphosphate reductase (ATP) (flavodoxin) | ATP + flavodoxin (reduced) ⇌ H2O + dATP + flavodoxin (oxidized) | cytosol | - | - | -
rxn90003 | H+ + dATP + 3-Phosphoglycerate ⇌ dADP + 1,3-Bisphospho-D-glycerate | cytosol | 2.7.2.3 | - | -
rxn90002 | H+ + 3-Phosphoglycerate + dGTP ⇌ 1,3-Bisphospho-D-glycerate + dGDP | cytosol | 2.7.2.3 | - | -
isoheptadecanoyl-phosphatidate cytidylyltransferase | CTP + 1,2-diisoheptadecanoyl-sn-glycerol 3-phosphate ⇌ PPi + CDP-1,2-diisoheptadecanoylglycerol | cytosol | 2.7.7.41 | - | -
isoheptadecanoyl-CDPdiacylglycerol-serine O-phosphatidyltransferase | L-Serine + CDP-1,2-diisoheptadecanoylglycerol → CMP + H+ + Diisoheptadecanoylphosphatidylserine | cytosol | 2.7.8.8 | - | -
anteisoheptadecanoyl-phosphatidate cytidylyltransferase | CTP + 1,2-dianteisoheptadecanoyl-sn-glycerol 3-phosphate ⇌ PPi + CDP-1,2-dianteisoheptadecanoylglycerol | cytosol | 2.7.7.41 | - | -
anteisoheptadecanoyl-CDPdiacylglycerol-serine O-phosphatidyltransferase | L-Serine + CDP-1,2-dianteisoheptadecanoylglycerol → CMP + H+ + Dianteisoheptadecanoylphosphatidylserine | cytosol | 2.7.8.8 | - | -
isotetradecanoyl-phosphatidate cytidylyltransferase | CTP + 1,2-diisotetradecanoyl-sn-glycerol 3-phosphate ⇌ PPi + CDP-1,2-diisotetradecanoylglycerol | cytosol | 2.7.7.41 | - | -
isotetradecanoyl-CDPdiacylglycerol-serine O-phosphatidyltransferase | L-Serine + CDP-1,2-diisotetradecanoylglycerol → CMP + H+ + Diisotetradecanoylphosphatidylserine | cytosol | 2.7.8.8 | - | -
isopentadecanoyl-phosphatidate cytidylyltransferase | CTP + 1,2-diisopentadecanoyl-sn-glycerol 3-phosphate ⇌ PPi + CDP-1,2-diisopentadecanoylglycerol | cytosol | 2.7.7.41 | - | -
isopentadecanoyl-CDPdiacylglycerol-serine O-phosphatidyltransferase | L-Serine + CDP-1,2-diisopentadecanoylglycerol → CMP + H+ + Diisopentadecanoylphosphatidylserine | cytosol | 2.7.8.8 | - | -
anteisopentadecanoyl-phosphatidate cytidylyltransferase | CTP + 1,2-dianteisopentadecanoyl-sn-glycerol 3-phosphate ⇌ PPi + CDP-1,2-dianteisopentadecanoylglycerol | cytosol | 2.7.7.41 | - | -
anteisopentadecanoyl-CDPdiacylglycerol-serine O-phosphatidyltransferase | L-Serine + CDP-1,2-dianteisopentadecanoylglycerol → CMP + H+ + Dianteisopentadecanoylphosphatidylserine | cytosol | 2.7.8.8 | - | -
isohexadecanoyl-phosphatidate cytidylyltransferase | CTP + 1,2-diisohexadecanoyl-sn-glycerol 3-phosphate ⇌ PPi + CDP-1,2-diisohexadecanoylglycerol | cytosol | 2.7.7.41 | - | -
isohexadecanoyl-CDPdiacylglycerol-serine O-phosphatidyltransferase | L-Serine + CDP-1,2-diisohexadecanoylglycerol → CMP + H+ + Diisohexadecanoylphosphatidylserine | cytosol | 2.7.8.8 | - | -
L-methionine:thioredoxin-disulfide S-oxidoreductase | H2O + L-Methionine + trdox ⇌ trdrd + L-Methionine (S)-S-oxide | cytosol | 1.8.4.11, 1.8.4.13 | - | -
2'-Deoxyribonucleoside diphosphate:oxidized-thioredoxin | trdrd + Ribonucleoside diphosphate → H2O + 2'-Deoxyribonucleoside diphosphate + trdox | cytosol | 1.17.4.1 | - | -
peptide-methionine:thioredoxin-disulfide S-oxidoreductase | H2O + trdox + Peptide-L-methionine ⇌ trdrd + Peptide-L-methionine (R)-S-oxide | cytosol | 1.8.4.12 | - | -
2'-Deoxyribonucleoside triphosphate:oxydized-thioredoxin | Ribonucleoside triphosphate + trdrd → H2O + 2'-Deoxyribonucleoside triphosphate + trdox | cytosol | 1.17.4.2 | - | -
acetyl-phosphate trimethylamine:thioredoxin disulfide | Phosphate + 2 H+ + BET + trdrd → H2O + Acetylphosphate + (CH3)3N + trdox | cytosol | 1.21.4.4 | - | -
proline oxidase | L-Proline + Ubiquinone-8 → H+ + 1-Pyrroline-5-carboxylate + Ubiquinol-8 | cytosol | 1.5.1.2 | - | -
Taurodeoxycholate amidohydrolase | H2O + Taurodeoxycholate ⇌ Taurine + Deoxycholate | cytosol | 3.5.1.24 | - | -
ATP:D-fructose 6-phosphotransferase | ATP + D-Fructose → ADP + D-fructose-6-phosphate | cytosol | 2.7.1.1, 2.7.1.4 | - | -
Pyrophosphate:D-fructose-6-phosphate 1-phosphotransferase | PPi + D-fructose-6-phosphate → Phosphate + H+ + D-fructose-1,6-bisphosphate | cytosol | 2.7.1.90 | - | -
D-Glucose-6-phosphate ketol-isomerase | D-glucose-6-phosphate ⇌ D-fructose-6-phosphate | cytosol | 5.3.1.9 | - | -
D-Mannose-6-phosphate ketol-isomerase | D-mannose-6-phosphate ⇌ D-fructose-6-phosphate | cytosol | 5.3.1.8 | - | -
trans-1,2-dihydrobenzene-1,2-diol:NADP+ oxidoreductase | NADP + trans-1,2-Dihydrobenzene-1,2-diol → NADPH + H+ + Catechol | cytosol | 1.3.1.20 | - | -
1L-myo-Inositol-1-phosphate lyase (isomerizing) | Inositol 1-phosphate ⇌ D-glucose-6-phosphate | cytosol | 5.5.1.4 | - | -
rxn11511 | H2O + Fructoselysine 6-phosphate ⇌ L-Lysine + D-glucose-6-phosphate | cytosol | 3.5.-.- | - | -
Lysyl-tRNA synthetase | ATP + L-Lysine + H+ + tRNA(Lys) → PPi + AMP + L-Lysine-tRNA (Lys) | cytosol | 6.1.1.6 | - | -
Glycerophosphodiester glycerophosphohydrolase | H2O + Glycerophosphodiester → Alcohol + Glycerol-3-phosphate | cytosol | 3.1.4.46 | - | -
thiol-containing-reductant:hydroperoxide oxidoreductase | H2O + Alcohol + R-S-S-R → 2 RSH + ROOH | cytosol | 1.11.1.15 | - | -
thiol-containing-reductant:hydroperoxide oxidoreductase | 2 RSH + ROOH ⇌ H2O + ROH + R-S-S-R | cytosol | 1.11.1.15 | - | -
G3POA_BS | Glycerol-3-phosphate + 0.1 Palmitoyl-CoA + 0.03 strcoa + 0.03 Myristoyl-CoA + 0.07 fa11coa + 0.17 fa12coa + 0.01 fa1coa + 0.2 fa3coa + 0.34 fa4coa + 0.05 fa6coa ⇌ CoA + 0.01 1ag3p_BS | cytosol | 2.3.1.15 | - | -
glycerol-3-phosphate O-acyltransferase | Glycerol-3-phosphate + 0.1 Palmitoyl-CoA + 0.03 strcoa + 0.03 Myristoyl-CoA + 0.07 Iso-C17:0 CoA + 0.17 Anteiso-C17:0 CoA + 0.01 Iso-C14:0 CoA + 0.2 Iso-C15:0 CoA + 0.34 Anteiso-C15:0 CoA + 0.05 Iso-C16:0 CoA ⇌ CoA + 0.01 1ag3p_BS | cytosol | 2.3.1.15 | - | -
glycerol-3-phosphate acyltransferase (C12:0) | Glycerol-3-phosphate + Dodecanoyl-ACP → ACP + 1-dodecanoyl-sn-glycerol 3-phosphate | cytosol | 2.3.1.15 | - | -
tetradecanoyl-ACP:[acyl-carrier-protein] transferase | CoA + Myristoyl-ACP ⇌ Myristoyl-CoA + ACP | cytosol | 2.3.1.1 | - | -
myristoyl-glycerol-3-phosphate O-acyltransferase | Glycerol-3-phosphate + Myristoyl-CoA → CoA + 1-tetradecanoyl-sn-glycerol 3-phosphate | cytosol | 2.3.1.15 | - | -
1-tetradecanoyl-sn-glycerol 3-phosphate O-acyltransferase (n-C14:0) | Myristoyl-ACP + 1-tetradecanoyl-sn-glycerol 3-phosphate → ACP + 1,2-ditetradecanoyl-sn-glycerol 3-phosphate | cytosol | 2.3.1.51 | - | -
acyl-[acyl-carrier-protein] synthetase (n-C14:0) | ATP + H+ + Myristic acid + ACP ⇌ PPi + AMP + Myristoyl-ACP | cytosol | 6.2.1.20 | - | -
glycerol-3-phosphate acyltransferase (C14:0) | Glycerol-3-phosphate + Myristoyl-ACP → ACP + 1-tetradecanoyl-sn-glycerol 3-phosphate | cytosol | 2.3.1.15 | - | -
acyl-[acyl-carrier-protein] synthetase  (n-C14:1) | ATP + H+ + ACP + tetradecenoate ⇌ PPi + AMP + Tetradecenoyl-ACP | cytosol | 6.2.1.20 | - | -
1-tetradec-7-enoyl-sn-glycerol 3-phosphate O-acyltransferase (n-C14:1) | Tetradecenoyl-ACP + 1-tetradec-7-enoyl-sn-glycerol 3-phosphate ⇌ ACP + 1,2-ditetradec-7-enoyl-sn-glycerol 3-phosphate | cytosol | 2.3.1.51 | - | -
acyl-[acyl-carrier-protein] synthetase  (n-C16:0) | ATP + H+ + Palmitate + ACP ⇌ PPi + AMP + Palmitoyl-ACP | cytosol | 6.2.1.20 | - | -
1-hexadecanoyl-sn-glycerol 3-phosphate O-acyltransferase (n-C16:0) | Palmitoyl-ACP + 1-hexadecanoyl-sn-glycerol 3-phosphate → ACP + 1,2-dihexadecanoyl-sn-glycerol 3-phosphate | cytosol | 2.3.1.51 | - | -
acyl-[acyl-carrier-protein] synthetase  (n-C16:1) | ATP + H+ + ACP + hexadecenoate ⇌ PPi + AMP + Hexadecenoyl-ACP | cytosol | 6.2.1.20 | - | -
1-hexadec-7-enoyl-sn-glycerol 3-phosphate O-acyltransferase (n-C16:1) | Hexadecenoyl-ACP + 1-hexadec-9-enoyl-sn-glycerol 3-phosphate → ACP + 1,2-dihexadec-9-enoyl-sn-glycerol 3-phosphate | cytosol | 2.3.1.51 | - | -
acyl-[acyl-carrier-protein] synthetase  (n-C18:1) | ATP + H+ + ACP + octadecenoate → PPi + AMP + Octadecenoyl-ACP | cytosol | 6.2.1.20 | - | -
1-octadec-7-enoyl-sn-glycerol 3-phosphate O-acyltransferase (n-C18:1) | Octadecenoyl-ACP + 1-octadec-11-enoyl-sn-glycerol 3-phosphate ⇌ ACP + 1,2-dioctadec-11-enoyl-sn-glycerol 3-phosphate | cytosol | 2.3.1.51 | - | -
acyl-[acyl-carrier-protein] synthetase  (n-C12:0) | ATP + H+ + ddca + ACP ⇌ PPi + AMP + Dodecanoyl-ACP | cytosol | 6.2.1.20 | - | -
1-tetradecanoyl-sn-glycerol 3-phosphate O-acyltransferase (n-C12:0) | Dodecanoyl-ACP + 1-dodecanoyl-sn-glycerol 3-phosphate → ACP + 1,2-didodecanoyl-sn-glycerol 3-phosphate | cytosol | 2.3.1.51 | - | -
acyl-[acyl-carrier-protein] synthetase  (n-C8:0) | ATP + H+ + octanoate + ACP ⇌ PPi + AMP + Octanoyl-ACP | cytosol | 6.2.1.20 | - | -
glycerol-3-phosphate acyltransferase (C14:1) | Glycerol-3-phosphate + Tetradecenoyl-ACP ⇌ ACP + 1-tetradec-7-enoyl-sn-glycerol 3-phosphate | cytosol | 2.3.1.15 | - | -
glycerol-3-phosphate acyltransferase (C18:1) | Glycerol-3-phosphate + Octadecenoyl-ACP ⇌ ACP + 1-octadec-11-enoyl-sn-glycerol 3-phosphate | cytosol | 2.3.1.15 | - | -
Lysophospholipase L1 (2-acylglycerophosphotidate, n-C18:1) (periplasm) | H2O + 1-octadec-11-enoyl-sn-glycerol 3-phosphate → H+ + Glycerol-3-phosphate + octadecenoate | cytosol | 3.1.1.5 | - | -
glycerol-3-phosphate acyltransferase (C16:0) | Glycerol-3-phosphate + Palmitoyl-ACP → ACP + 1-hexadecanoyl-sn-glycerol 3-phosphate | cytosol | 2.3.1.15 | - | -
Lysophospholipase L1 (2-acylglycerophosphotidate, n-C16:0) (periplasm) | H2O + 1-hexadecanoyl-sn-glycerol 3-phosphate → H+ + Glycerol-3-phosphate + Palmitate | cytosol | 3.1.1.5 | - | -
glycerol-3-phosphate acyltransferase (C16:1) | Glycerol-3-phosphate + Hexadecenoyl-ACP → ACP + 1-hexadec-9-enoyl-sn-glycerol 3-phosphate | cytosol | 2.3.1.15 | - | -
Lysophospholipase L1 (2-acylglycerophosphotidate, n-C16:1) (periplasm) | H2O + 1-hexadec-9-enoyl-sn-glycerol 3-phosphate → H+ + Glycerol-3-phosphate + hexadecenoate | cytosol | 3.1.1.5 | - | -
glycerol-3-phosphate acyltransferase (C18:0) | Glycerol-3-phosphate + Octadecanoyl-ACP → ACP + 1-octadecanoyl-sn-glycerol 3-phosphate | cytosol | 2.3.1.15 | - | -
1-octadecanoyl-sn-glycerol 3-phosphate O-acyltransferase (n-C18:0) | Octadecanoyl-ACP + 1-octadecanoyl-sn-glycerol 3-phosphate → ACP + 1,2-dioctadecanoyl-sn-glycerol 3-phosphate | cytosol | 2.3.1.51 | - | -
Phosphatidate phosphatase (n-C18:0) | H2O + 1,2-dioctadecanoyl-sn-glycerol 3-phosphate → Phosphate + H+ + 1,2-Diacyl-sn-glycerol dioctadecanoyl | cytosol | 3.1.3.4 | - | -
diacylglycerol kinase (n-C18:0) | ATP + 1,2-Diacyl-sn-glycerol dioctadecanoyl → ADP + 1,2-dioctadecanoyl-sn-glycerol 3-phosphate | cytosol | 2.7.1.107 | - | -
Lysophospholipase L1 (2-acylglycerophosphotidate, n-C18:0) (periplasm) | H2O + 1-octadecanoyl-sn-glycerol 3-phosphate → H+ + Glycerol-3-phosphate + ocdca | cytosol | 3.1.1.5 | - | -
palmitoyl-glycerol-3-phosphate O-acyltransferase | Glycerol-3-phosphate + Palmitoyl-CoA → CoA + 1-hexadecanoyl-sn-glycerol 3-phosphate | cytosol | 2.3.1.15 | - | -
palmitoyl-1-acylglycerol-3-phosphate O-acyltransferase | Palmitoyl-CoA + 1-hexadecanoyl-sn-glycerol 3-phosphate → CoA + 1,2-dihexadecanoyl-sn-glycerol 3-phosphate | cytosol | 2.3.1.51 | - | -
Phosphatidate phosphatase (n-C16:0) | H2O + 1,2-dihexadecanoyl-sn-glycerol 3-phosphate → Phosphate + H+ + 1,2-Diacyl-sn-glycerol dihexadecanoyl | cytosol | 3.1.3.4 | - | -
diacylglycerol kinase (n-C16:0) | ATP + 1,2-Diacyl-sn-glycerol dihexadecanoyl → ADP + 1,2-dihexadecanoyl-sn-glycerol 3-phosphate | cytosol | 2.7.1.107 | - | -
isoheptadecanoyl-glycerol-3-phosphate O-acyltransferase | Glycerol-3-phosphate + fa11coa → CoA + 1-isoheptadecanoyl-sn-glycerol 3-phosphate | cytosol | 2.3.1.15 | - | -
isoheptadecanoyl-1-acylglycerol-3-phosphate O-acyltransferase | fa11coa + 1-isoheptadecanoyl-sn-glycerol 3-phosphate → CoA + 1,2-diisoheptadecanoyl-sn-glycerol 3-phosphate | cytosol | 2.3.1.51 | - | -
isoheptadecanoyl-phosphatidic acid phosphatase | H2O + 1,2-diisoheptadecanoyl-sn-glycerol 3-phosphate → Phosphate + H+ + 1,2-Diisoheptadecanoyl-sn-glycerol | cytosol | 3.1.3.4 | - | -
isoheptadecanoyl-Diacylglycerol kinase | ATP + 1,2-Diisoheptadecanoyl-sn-glycerol → ADP + 1,2-diisoheptadecanoyl-sn-glycerol 3-phosphate | cytosol | 2.7.1.107 | - | -
anteisoheptadecanoyl-glycerol-3-phosphate O-acyltransferase | Glycerol-3-phosphate + fa12coa → CoA + 1-anteisoheptadecanoyl-sn-glycerol 3-phosphate | cytosol | 2.3.1.15 | - | -
anteisoheptadecanoyl-1-acylglycerol-3-phosphate O-acyltransferase | fa12coa + 1-anteisoheptadecanoyl-sn-glycerol 3-phosphate → CoA + 1,2-dianteisoheptadecanoyl-sn-glycerol 3-phosphate | cytosol | 2.3.1.51 | - | -
anteisoheptadecanoyl-phosphatidic acid phosphatase | H2O + 1,2-dianteisoheptadecanoyl-sn-glycerol 3-phosphate → Phosphate + H+ + 1,2-Dianteisoheptadecanoyl-sn-glycerol | cytosol | 3.1.3.4 | - | -
anteisoheptadecanoyl-Diacylglycerol kinase | ATP + 1,2-Dianteisoheptadecanoyl-sn-glycerol → ADP + 1,2-dianteisoheptadecanoyl-sn-glycerol 3-phosphate | cytosol | 2.7.1.107 | - | -
isotetradecanoyl-glycerol-3-phosphate O-acyltransferase | Glycerol-3-phosphate + fa1coa → CoA + 1-isotetradecanoyl-sn-glycerol 3-phosphate | cytosol | 2.3.1.15 | - | -
isotetradecanoyl-1-acylglycerol-3-phosphate O-acyltransferase | fa1coa + 1-isotetradecanoyl-sn-glycerol 3-phosphate → CoA + 1,2-diisotetradecanoyl-sn-glycerol 3-phosphate | cytosol | 2.3.1.51 | - | -
isotetradecanoyl-phosphatidic acid phosphatase | H2O + 1,2-diisotetradecanoyl-sn-glycerol 3-phosphate → Phosphate + H+ + 1,2-Diisotetradecanoyl-sn-glycerol | cytosol | 3.1.3.4 | - | -
isotetradecanoyl-Diacylglycerol kinase | ATP + 1,2-Diisotetradecanoyl-sn-glycerol → ADP + 1,2-diisotetradecanoyl-sn-glycerol 3-phosphate | cytosol | 2.7.1.107 | - | -